One subsystem of 28188.12 (emmamglass/ProbioticsAndWomensHealth), a genome-scale metabolic model of Capnocytophaga canimorsus: 12 reactions and 9 genes.
The model file names no subsystems; reactions are grouped by the subsystem or pathway that their identifiers have in BiGG, VMH, KEGG or MetaCyc, so a group may be only a fragment of its pathway.
Identifiers like ccm:Ccan_13740 are KEGG genes, often of other species, which seem to stand in for this genome's matching genes.

1. Aminodeoxychorismate Synthase, EC 2.6.1.85
   L-Glutamine + Chorismate <-> L-Glutamate + ADC  (cytosol)
   Genes: ccm:Ccan_13740

2. 7,8-dihydrofolate synthetase, EC 6.3.2.12, 6.3.2.17
   Dihydropteroate + ATP + L-Glutamate -> Dihydrofolate + ADP + Phosphate + H+  (cytosol)
   Genes: ccm:Ccan_07130 or erm:EYR00_09860

3. (2-amino-4-hydroxy-7,8-dihydropteridin-6-yl)methyl-diphosphate:4-aminobenzoate 2-amino-4-hydroxydihydropteridine-6-methenyltransferase, EC 2.5.1.15
   ABEE + 2-Amino-4-hydroxy-6-hydroxymethyl-7-8-dihydropteridinediphosphate -> PPi + Dihydropteroate  (cytosol)
   Genes: ccm:Ccan_16650

4. 2-Amino-4-hydroxy-6-hydroxymethyl-7,8-dihydropteridine:4-, EC 2.5.1.15
   ABEE + 6-hydroxymethyl dihydropterin <-> H2O + Dihydropteroate  (cytosol)
   Genes: ccm:Ccan_16650

5. Gtp 8,9-Hydrolase, EC 3.5.4.16
   H2O + GTP -> Formamidopyrimidine nucleoside triphosphate + H+  (cytosol)
   Genes: ccm:Ccan_03840 or fmo:C4N19_01830

6. Formamidopyrimidine Nucleoside Triphosphate Amidohydrolase, EC 3.5.4.16
   H2O + Formamidopyrimidine nucleoside triphosphate <-> 2,5-Diaminopyrimidine nucleoside triphosphate + Formate + H+  (cytosol)
   Genes: ccm:Ccan_03840 or fmo:C4N19_01830

7. 2,5-Diaminopyrimidine Nucleoside Triphosphate Mutase, EC 3.5.4.16
   2,5-Diaminopyrimidine nucleoside triphosphate <-> 2,5-Diamino-6-(5'-triphosphoryl-3',4'-trihydroxy-2'-oxopentyl)- amino-4-oxopyrimidine  (cytosol)
   Genes: ccm:Ccan_03840 or fmo:C4N19_01830

8. 2-Amino-4-Hydroxy-6-(Erythro-1,2,3-Trihydroxypropyl) Dihydropteridine Triphosphate Hydrolase, EC 3.5.4.16
   2,5-Diamino-6-(5'-triphosphoryl-3',4'-trihydroxy-2'-oxopentyl)- amino-4-oxopyrimidine -> H2O + 7,8-Dihydroneopterin 3'-triphosphate  (cytosol)
   Genes: ccm:Ccan_03840 or fmo:C4N19_01830

9. 2-Amino-4-Hydroxy-6-(Erythro-1,2,3-Trihydroxypropyl) Dihydropteridine Triphosphate Lyase, EC 4.2.3.12
   7,8-Dihydroneopterin 3'-triphosphate <-> Triphosphate + 6-Pyruvoyltetrahydropterin  (cytosol)
   Genes: ccm:Ccan_03940

10. 7,8-Dihydroneopterin 3'-Triphosphate Acetaldehyde-Lyase (6-Carboxy-5,6,7,8-Tetrahydropterin And Triphosphate-Forming), EC 4.1.2.50
   H2O + 7,8-Dihydroneopterin 3'-triphosphate <-> 2-amino-4-oxo-3,4,5,6,7,8-hexahydropteridine-6-carboxylate + H+ + Acetaldehyde + Triphosphate  (cytosol)
   Genes: ccm:Ccan_03940

11. 2-Amino-4-Hydroxy-6-(Erythro-1,2,3-Trihydroxypropyl) Dihydropteridine Triphosphate Phosphohydrolase (Alkaline Optimum), EC 3.1.3.1
   3 H2O + 7,8-Dihydroneopterin 3'-triphosphate -> 3 Phosphate + 2 H+ + Dihydroneopterin  (cytosol)
   Genes: ccm:Ccan_15370

12. Dihydroneopterin Aldolase, EC 4.1.2.25
   Dihydroneopterin <-> Glycolaldehyde + 6-hydroxymethyl dihydropterin  (cytosol)
   Genes: ccm:Ccan_00900

Genes: ccm:Ccan_13740, ccm:Ccan_07130, erm:EYR00_09860, ccm:Ccan_03940, ccm:Ccan_00900, ccm:Ccan_16650, ccm:Ccan_03840, fmo:C4N19_01830, ccm:Ccan_15370

Subsystem: Folate biosynthesis